Sulfur metabolism in an organism or community that the file does not name
Subsystem of SRR9274611.asm1 (Gibbons-Lab/2021_microbiome_course_data), a genome-scale metabolic model of an organism or community that the file does not name. It holds 3 reactions and 3 genes.
The model file names no subsystems; reactions are grouped by the subsystem or pathway that their identifiers have in BiGG, VMH, KEGG or MetaCyc, so a group may be only a fragment of its pathway.

1. Adenosine 5'-phosphosulfate reductase; (APSR), EC 1.8.4.10
   Adenosine 5'-phosphosulfate + Reduced thioredoxin => AMP + 2 H+ + Sulfite + Oxidized thioredoxin  (cytosol)
   Genes: k141_141_31 or k141_25_197

2. Metanesulfonate reductase  NADPH2 (MSULR), EC 1.8.2.2
   Methanethiol + 3 H2O + 3 NADP+ <=> 4 H+ + Methanesulfonate + 3 NADPH  (cytosol)

3. Sulfite reductase (menaquinol) periplasmic (SULR2pp)
   2 H+ [periplasm] + 3 Menaquinol 8 [cytosol] + Sulfite [periplasm] => 3 H2O [periplasm] + Hydrogen sulfide [periplasm] + 3 Menaquinone 8 [cytosol]
   Genes: k141_276_111